Generated by homology with MetaCyc database (JunGeng/Microbiota-D3), a genome-scale metabolic model of an organism or community that the file does not name: subsystems with one or two reactions (part 3 of 4)

L-arginine degradation III (arginine decarboxylase/agmatinase pathway)
1. agmatinase (AGMATIN-RXN), EC 3.5.3.11
   agmatine + H2O -> putrescine + urea  (system)
   Genes: WP_004610778.1

putrescine biosynthesis I
1. agmatinase (AGMATIN-RXN), EC 3.5.3.11
   agmatine + H2O -> putrescine + urea  (system)
   Genes: WP_004610778.1

putrescine biosynthesis IV
1. agmatinase (AGMATIN-RXN), EC 3.5.3.11
   agmatine + H2O -> putrescine + urea  (system)
   Genes: WP_004610778.1

(aminomethyl)phosphonate degradation
1. adenine phosphoribosyltransferase (ADENPRIBOSYLTRAN-RXN), EC 2.4.2.7
   adenine + 5-phospho-alpha-D-ribose 1-diphosphate -> AMP + diphosphate  (system)
   Genes: WP_004608727.1

adenine and adenosine salvage I
1. adenosine phosphorylase (ADENPHOSPHOR-RXN), EC 2.4.2.1
   adenosine + phosphate <-> adenine + alpha-D-ribose-1-phosphate  (system)
   Genes: WP_004609472.1
2. adenine phosphoribosyltransferase (ADENPRIBOSYLTRAN-RXN), EC 2.4.2.7
   adenine + 5-phospho-alpha-D-ribose 1-diphosphate -> AMP + diphosphate  (system)
   Genes: WP_004608727.1

adenine and adenosine salvage II
1. adenine phosphoribosyltransferase (ADENPRIBOSYLTRAN-RXN), EC 2.4.2.7
   adenine + 5-phospho-alpha-D-ribose 1-diphosphate -> AMP + diphosphate  (system)
   Genes: WP_004608727.1

glyphosate degradation III
1. adenine phosphoribosyltransferase (ADENPRIBOSYLTRAN-RXN), EC 2.4.2.7
   adenine + 5-phospho-alpha-D-ribose 1-diphosphate -> AMP + diphosphate  (system)
   Genes: WP_004608727.1

adenine and adenosine salvage V
1. adenosine phosphorylase (ADENPHOSPHOR-RXN), EC 2.4.2.1
   adenosine + phosphate <-> adenine + alpha-D-ribose-1-phosphate  (system)
   Genes: WP_004609472.1

L-cysteine biosynthesis VI (from L-methionine)
1. S-adenosylhomocysteine nucleosidase (ADENOSYLHOMOCYSTEINE-NUCLEOSIDASE-RXN), EC 3.2.2.9
   S-adenosyl-L-homocysteine + H2O -> adenine + S-ribosyl-L-homocysteine  (system)
   Genes: WP_004609222.1 or WP_004609771.1
2. S-ribosylhomocysteine lyase (RIBOSYLHOMOCYSTEINASE-RXN), EC 4.4.1.21
   S-ribosyl-L-homocysteine -> autoinducer 2 + L-homocysteine  (system)
   Genes: WP_004608926.1

S-adenosyl-L-methionine cycle I
1. S-adenosylhomocysteine nucleosidase (ADENOSYLHOMOCYSTEINE-NUCLEOSIDASE-RXN), EC 3.2.2.9
   S-adenosyl-L-homocysteine + H2O -> adenine + S-ribosyl-L-homocysteine  (system)
   Genes: WP_004609222.1 or WP_004609771.1
2. S-ribosylhomocysteine lyase (RIBOSYLHOMOCYSTEINASE-RXN), EC 4.4.1.21
   S-ribosyl-L-homocysteine -> autoinducer 2 + L-homocysteine  (system)
   Genes: WP_004608926.1

autoinducer AI-2 biosynthesis I
1. S-adenosylhomocysteine nucleosidase (ADENOSYLHOMOCYSTEINE-NUCLEOSIDASE-RXN), EC 3.2.2.9
   S-adenosyl-L-homocysteine + H2O -> adenine + S-ribosyl-L-homocysteine  (system)
   Genes: WP_004609222.1 or WP_004609771.1
2. S-ribosylhomocysteine lyase (RIBOSYLHOMOCYSTEINASE-RXN), EC 4.4.1.21
   S-ribosyl-L-homocysteine -> autoinducer 2 + L-homocysteine  (system)
   Genes: WP_004608926.1

autoinducer AI-2 biosynthesis II (Vibrio)
1. S-adenosylhomocysteine nucleosidase (ADENOSYLHOMOCYSTEINE-NUCLEOSIDASE-RXN), EC 3.2.2.9
   S-adenosyl-L-homocysteine + H2O -> adenine + S-ribosyl-L-homocysteine  (system)
   Genes: WP_004609222.1 or WP_004609771.1
2. S-ribosylhomocysteine lyase (RIBOSYLHOMOCYSTEINASE-RXN), EC 4.4.1.21
   S-ribosyl-L-homocysteine -> autoinducer 2 + L-homocysteine  (system)
   Genes: WP_004608926.1

L-cysteine biosynthesis I
1. serine acetyltransferase;serine O-acetyltransferase (SERINE-O-ACETTRAN-RXN), EC 2.3.1.30
   acetyl-CoA + L-serine -> O-acetyl-L-serine + CoA  (system)
   Genes: WP_039903623.1
2. cysteine synthase;L-cysteine synthase;O-acetylserine sulfhydrylase (ACSERLY-RXN), EC 2.5.1.47
   O-acetyl-L-serine + hydrogen sulfide <-> acetate + L-cysteine + H+  (system)
   Genes: WP_004610200.1

L-ornithine biosynthesis I
1. acetylornithine aminotransferase;acetylornithine transaminase;N-acetylornithine aminotransferase (ACETYLORNTRANSAM-RXN), EC 2.6.1.11
   2-oxoglutarate + N-acetyl-L-ornithine <-> N-acetyl-L-glutamate 5-semialdehyde + L-glutamate  (system)
   Genes: WP_004610335.1

L-homocysteine biosynthesis
1. O-acetylhomoserine sulfhydrylase (ACETYLHOMOSER-CYS-RXN), EC 2.5.1.49
   O-acetyl-L-homoserine + hydrogen sulfide <-> acetate + L-homocysteine + H+  (system)
   Genes: WP_004610205.1

protein O-glycosylation (Neisseria)
1. (galactosaminyl)2-N,N'-diacetylbacillosaminyl-alpha1-diphospho-di-trans,octa-cis-undecaprenol synthase (RXN-13315)
   alpha-D-galactosyl-(1rarr3)-N,N'-diacetyl-alpha-D-bacillosaminyl-diphospho-di-trans,octa-cis-undecaprenol + UDP-alpha-D-galactose -> beta-D-galactosyl-(1rarr4)-alpha-D-galactosyl-(1rarr3)-N,N'-diacetyl-alpha-D-bacillosaminyl-diphospho-di-trans,octa-cis-undecaprenol + H+ + UDP  (system)
   Genes: WP_004610408.1
   Evidence: PMID 21542610
2. N,N'-diacetylbacilliosaminyl-1-phosphate transferase (RXN-13269), EC 2.7.8.36
   UDP-N,N'-diacetylbacillosamine + tri-trans,hepta-cis-undecaprenyl phosphate -> N,N'-diacetyl-alpha-D-bacillosaminyl-diphospho-tri-trans,hepta-cis-undecaprenol + UMP  (system)
   Genes: WP_004608765.1 or WP_004610404.1 or WP_004610405.1
   Evidence: PMID 16618123

L-valine biosynthesis
1. pyruvate:pyruvate acetaldehydetransferase (decarboxylating);alpha-acetolactate synthase;(S)-2-acetolactate synthase (ACETOLACTSYN-RXN), EC 2.2.1.6
   H+ + 2 pyruvate -> (S)-2-acetolactate + CO2  (system)
   Genes: WP_004610956.1 or WP_004610962.1
2. (R)-2,3-dihydroxy-3-methylbutanoate isomeroreductase;(2R)-2,3-dihydroxy-3-methylbutanoate:NADP+ oxidoreductase (isomerizing) (ACETOLACTREDUCTOISOM-RXN), EC 1.1.1.86
   (S)-2-acetolactate + NADPH + H+ -> (2R)-2,3-dihydroxy-3-methylbutanoate + NADP+  (system)
   Genes: WP_004610957.1

pyruvate fermentation to (R)-acetoin I
1. pyruvate:pyruvate acetaldehydetransferase (decarboxylating);alpha-acetolactate synthase;(S)-2-acetolactate synthase (ACETOLACTSYN-RXN), EC 2.2.1.6
   H+ + 2 pyruvate -> (S)-2-acetolactate + CO2  (system)
   Genes: WP_004610956.1 or WP_004610962.1

pyruvate fermentation to (R)-acetoin II
1. pyruvate:pyruvate acetaldehydetransferase (decarboxylating);alpha-acetolactate synthase;(S)-2-acetolactate synthase (ACETOLACTSYN-RXN), EC 2.2.1.6
   H+ + 2 pyruvate -> (S)-2-acetolactate + CO2  (system)
   Genes: WP_004610956.1 or WP_004610962.1

pyruvate fermentation to (S)-acetoin
1. pyruvate:pyruvate acetaldehydetransferase (decarboxylating);alpha-acetolactate synthase;(S)-2-acetolactate synthase (ACETOLACTSYN-RXN), EC 2.2.1.6
   H+ + 2 pyruvate -> (S)-2-acetolactate + CO2  (system)
   Genes: WP_004610956.1 or WP_004610962.1

pyruvate fermentation to isobutanol (engineered)
1. pyruvate:pyruvate acetaldehydetransferase (decarboxylating);alpha-acetolactate synthase;(S)-2-acetolactate synthase (ACETOLACTSYN-RXN), EC 2.2.1.6
   H+ + 2 pyruvate -> (S)-2-acetolactate + CO2  (system)
   Genes: WP_004610956.1 or WP_004610962.1
2. (R)-2,3-dihydroxy-3-methylbutanoate isomeroreductase;(2R)-2,3-dihydroxy-3-methylbutanoate:NADP+ oxidoreductase (isomerizing) (ACETOLACTREDUCTOISOM-RXN), EC 1.1.1.86
   (S)-2-acetolactate + NADPH + H+ -> (2R)-2,3-dihydroxy-3-methylbutanoate + NADP+  (system)
   Genes: WP_004610957.1

L-lysine fermentation to acetate and butanoate
1. acetate kinase (ACETATEKIN-RXN), EC 2.7.2.1
   acetate + ATP <-> acetyl phosphate + ADP  (system)
   Genes: WP_004608701.1 or WP_004610243.1
2. phosphate acetyltransferase;phosphotransacetylase (PHOSACETYLTRANS-RXN), EC 2.3.1.8
   acetyl-CoA + phosphate <-> acetyl phosphate + CoA  (system)
   Genes: WP_004610108.1

acetate and ATP formation from acetyl-CoA I
1. acetate kinase (ACETATEKIN-RXN), EC 2.7.2.1
   acetate + ATP <-> acetyl phosphate + ADP  (system)
   Genes: WP_004608701.1 or WP_004610243.1
2. phosphate acetyltransferase;phosphotransacetylase (PHOSACETYLTRANS-RXN), EC 2.3.1.8
   acetyl-CoA + phosphate <-> acetyl phosphate + CoA  (system)
   Genes: WP_004610108.1

gallate degradation III (anaerobic)
1. acetate kinase (ACETATEKIN-RXN), EC 2.7.2.1
   acetate + ATP <-> acetyl phosphate + ADP  (system)
   Genes: WP_004608701.1 or WP_004610243.1
2. phosphate acetyltransferase;phosphotransacetylase (PHOSACETYLTRANS-RXN), EC 2.3.1.8
   acetyl-CoA + phosphate <-> acetyl phosphate + CoA  (system)
   Genes: WP_004610108.1

glycine degradation (Stickland reaction)
1. acetate kinase (ACETATEKIN-RXN), EC 2.7.2.1
   acetate + ATP <-> acetyl phosphate + ADP  (system)
   Genes: WP_004608701.1 or WP_004610243.1

methanogenesis from acetate
1. acetate kinase (ACETATEKIN-RXN), EC 2.7.2.1
   acetate + ATP <-> acetyl phosphate + ADP  (system)
   Genes: WP_004608701.1 or WP_004610243.1
2. phosphate acetyltransferase;phosphotransacetylase (PHOSACETYLTRANS-RXN), EC 2.3.1.8
   acetyl-CoA + phosphate <-> acetyl phosphate + CoA  (system)
   Genes: WP_004610108.1

purine nucleobases degradation I (anaerobic)
1. acetate kinase (ACETATEKIN-RXN), EC 2.7.2.1
   acetate + ATP <-> acetyl phosphate + ADP  (system)
   Genes: WP_004608701.1 or WP_004610243.1
2. methenyl tetrahydrofolate cyclohydrolase;methenyltetrahydrofolate cyclohydrolase;5,10-methenyltetrahydrofolate 5-hydrolase (decyclizing);5,10-methenyl-tetrahydropteroyl-[gamma-Glu] 5-hydrolase (decyclizing) (METHENYLTHFCYCLOHYDRO-RXN), EC 3.5.4.9
   5-10-METHENYL-THF-GLU-N + H2O <-> FORMYL-THF-GLU-N + H+  (system)
   Genes: WP_039904854.1

pyruvate fermentation to acetate II
1. acetate kinase (ACETATEKIN-RXN), EC 2.7.2.1
   acetate + ATP <-> acetyl phosphate + ADP  (system)
   Genes: WP_004608701.1 or WP_004610243.1
2. phosphate acetyltransferase;phosphotransacetylase (PHOSACETYLTRANS-RXN), EC 2.3.1.8
   acetyl-CoA + phosphate <-> acetyl phosphate + CoA  (system)
   Genes: WP_004610108.1

pyruvate fermentation to acetate IV
1. acetate kinase (ACETATEKIN-RXN), EC 2.7.2.1
   acetate + ATP <-> acetyl phosphate + ADP  (system)
   Genes: WP_004608701.1 or WP_004610243.1
2. phosphate acetyltransferase;phosphotransacetylase (PHOSACETYLTRANS-RXN), EC 2.3.1.8
   acetyl-CoA + phosphate <-> acetyl phosphate + CoA  (system)
   Genes: WP_004610108.1

protein N-glycosylation (bacterial)
1. N,N'-diacetylbacilliosaminyl-1-phosphate transferase (RXN-13269), EC 2.7.8.36
   UDP-N,N'-diacetylbacillosamine + tri-trans,hepta-cis-undecaprenyl phosphate -> N,N'-diacetyl-alpha-D-bacillosaminyl-diphospho-tri-trans,hepta-cis-undecaprenol + UMP  (system)
   Genes: WP_004608765.1 or WP_004610404.1 or WP_004610405.1
   Evidence: PMID 16618123

2-hydroxypenta-2,4-dienoate degradation
1. acetaldehyde dehydrogenase (acylating);acetaldehyde dehydrogenase (acetylating);acylating aldehyde dehydrogenase (ACETALD-DEHYDROG-RXN), EC 1.2.1.10
   acetaldehyde + CoA + NAD+ <-> acetyl-CoA + NADH + H+  (system)
   Genes: WP_004610180.1

L-threonine degradation IV
1. acetaldehyde dehydrogenase (acylating);acetaldehyde dehydrogenase (acetylating);acylating aldehyde dehydrogenase (ACETALD-DEHYDROG-RXN), EC 1.2.1.10
   acetaldehyde + CoA + NAD+ <-> acetyl-CoA + NADH + H+  (system)
   Genes: WP_004610180.1

triethylamine degradation
1. acetaldehyde dehydrogenase (acylating);acetaldehyde dehydrogenase (acetylating);acylating aldehyde dehydrogenase (ACETALD-DEHYDROG-RXN), EC 1.2.1.10
   acetaldehyde + CoA + NAD+ <-> acetyl-CoA + NADH + H+  (system)
   Genes: WP_004610180.1

UDP-N,N'-diacetylbacillosamine biosynthesis
1. UDP-4-amino-4,6-dideoxy-alpha-D-N-acetyl-D-glucosamine N-acetyltransferase (RXN-13253), EC 2.3.1.203
   acetyl-CoA + UDP-N-acetylbacillosamine -> CoA + UDP-N,N'-diacetylbacillosamine + H+  (system)
   Genes: WP_004610404.1
2. UDP-N-acetylglucosamine 4,6-dehydratase (configuration-retaining);UDP-N-acetylglucosamine C-6 dehydratase (RXN-13252), EC 4.2.1.135
   UDP-N-acetyl-alpha-D-glucosamine -> UDP-2-acetamido-2,6-dideoxy-alpha-D-xylo-hex-4-ulose + H2O  (system)
   Genes: WP_004610304.1 or WP_039904546.1
   Evidence: PMID 6286454, 16286454, 21506607

UDP-N-acetyl-alpha-D-fucosamine biosynthesis
1. UDP-N-acetylglucosamine 4,6-dehydratase (configuration-retaining);UDP-N-acetylglucosamine C-6 dehydratase (RXN-13252), EC 4.2.1.135
   UDP-N-acetyl-alpha-D-glucosamine -> UDP-2-acetamido-2,6-dideoxy-alpha-D-xylo-hex-4-ulose + H2O  (system)
   Genes: WP_004610304.1 or WP_039904546.1
   Evidence: PMID 6286454, 16286454, 21506607

UDP-N-acetyl-alpha-D-quinovosamine biosynthesis
1. UDP-N-acetylglucosamine 4,6-dehydratase (configuration-retaining);UDP-N-acetylglucosamine C-6 dehydratase (RXN-13252), EC 4.2.1.135
   UDP-N-acetyl-alpha-D-glucosamine -> UDP-2-acetamido-2,6-dideoxy-alpha-D-xylo-hex-4-ulose + H2O  (system)
   Genes: WP_004610304.1 or WP_039904546.1
   Evidence: PMID 6286454, 16286454, 21506607

palmitoleate biosynthesis I (from (5Z)-dodec-5-enoate)
1. 3-oxo-cis-Delta9-hexadecenoyl-[acp] reductase (RXN-10659), EC 1.1.1.100
   3-oxo-cis-D9-hexadecenoyl-ACPs + NADPH + H+ -> 3-hydroxy-cis-D9-hexaecenoyl-ACPs + NADP+  (system)
   Genes: WP_004610607.1
2. 3-oxo-cis-Delta7-tetradecenoyl-[acp] reductase (RXN-10655), EC 1.1.1.100
   3-oxo-cis-D7-tetradecenoyl-ACPs + NADPH + H+ -> 3-hydroxy-cis-D7-tetraecenoyl-ACPs + NADP+  (system)
   Genes: WP_004610607.1

nicotine degradation IV
1. pesudooxynicotine oxidase;pseudooxynicotine oxidase (RXN-13088), EC 1.4.3.24
   pseudooxynicotine + oxygen + H2O -> 4-oxo-4-(pyridin-3-yl)butanal + hydrogen peroxide + methylamine  (system)
   Genes: WP_004608658.1 or WP_004609541.1 or WP_004610067.1 or WP_004610114.1 or WP_004610546.1
2. 3-succinoylsemialdehyde-pyridine dehydrogenase (RXN-13089), EC 1.2.1.83
   4-oxo-4-(pyridin-3-yl)butanal + NADP+ + H2O -> 4-oxo-4-(3-pyridyl)-butanoate + NADPH + 2 H+  (system)
   Genes: WP_004608658.1 or WP_004609541.1 or WP_004610067.1 or WP_004610114.1 or WP_004610546.1

fatty acid elongation -- saturated
1. NADPH-dependent beta-ketoacyl reductase;(3R)-3-hydroxyacyl-[acyl-carrier protein]:NADP+ oxidoreductase;3-oxoacyl-[ACP] reductase (3-OXOACYL-ACP-REDUCT-RXN), EC 2.3.1.86, 2.3.1.85, 1.1.1.100
   3-Oxoacyl-[acyl-carrier protein] + NADPH + H+ -> NADP+ + (R)-3-Hydroxyacyl-[acyl-carrier protein]  (system)
   Genes: WP_004610036.1 or WP_004610607.1

di-trans,poly-cis-undecaprenyl phosphate biosynthesis
1. di-trans,poly-cis-decaprenyl diphosphate:isopentenyl-diphosphate undecaprenylcistransferase (RXN-8999), EC 2.5.1.31
   8 isopentenyl diphosphate + (2E,6E)-farnesyl diphosphate -> 8 diphosphate + di-trans,octa-cis-undecaprenyl diphosphate  (system)
   Genes: WP_004609732.1
2. undecaprenyl pyrophosphate phosphatase (UNDECAPRENYL-DIPHOSPHATASE-RXN), EC 3.6.1.27
   di-trans,octa-cis-undecaprenyl diphosphate + H2O -> di-trans,octa-cis-undecaprenyl phosphate + H+ + phosphate  (system)
   Genes: WP_004610518.1

cis-vaccenate biosynthesis
1. 3-oxo-cis-vaccenoyl-[acp] reductase (RXN-9556), EC 1.1.1.100
   3-oxo-cis-vaccenoyl-ACPs + NADPH + H+ -> NADP+ + (R)-3-hydroxy-cis-vacc-11-enoyl-[acp]  (system)
   Genes: WP_004610607.1

peptidoglycan biosynthesis IV (Enterococcus faecium)
1. UDP-N-acetylmuramoyl-L-alanyl-D-glutamyl-meso-2,6-diaminopimelyl-D-alanyl-D-alanine:di-trans,poly-cis-undecaprenyl phosphate phospho-N-acetylmuramoyl-pentapeptide-transferase (RXN-8975), EC 2.7.8.13
   UDP-N-acetyl-alpha-D-muramoyl-L-alanyl-gamma-D-glutamyl-L-lysyl-D-alanyl-D-alanine + di-trans,octa-cis-undecaprenyl phosphate <-> undecaprenyl-diphospho-N-acetylmuramoyl-L-alanyl-gamma-D-glutamyl-L-lysyl- D-alanyl-D-alanine + UMP  (system)
   Genes: WP_004610399.1

fatty acid biosynthesis initiation II
1. [acyl-carrier-protein] S-acetyltransferase;acetyl CoA:ACP transacylase;acetyl-CoA:ACP transacylase (ACP-S-ACETYLTRANSFER-RXN), EC 2.3.1.86, 2.3.1.85, 2.3.1.38
   acetyl-CoA + Acyl carrier protein <-> Acetyl-ACP + CoA  (system)
   Genes: WP_004610611.1

superpathway of fatty acid biosynthesis initiation (E. coli)
1. [acyl-carrier-protein] S-acetyltransferase;acetyl CoA:ACP transacylase;acetyl-CoA:ACP transacylase (ACP-S-ACETYLTRANSFER-RXN), EC 2.3.1.86, 2.3.1.85, 2.3.1.38
   acetyl-CoA + Acyl carrier protein <-> Acetyl-ACP + CoA  (system)
   Genes: WP_004610611.1

NADH repair
1. NADHX epimerase (RXN-12752), EC 5.1.99.6
   (R)-NADHX -> (S)-NADHX  (system)
   Genes: WP_039903599.1
   Evidence: PMID 21994945

5-oxo-L-proline metabolism
1. pyroglutamyl-peptidase;pyroglutamyl-peptidase I (PYROGLUTAMYL-PEPTIDASE-I-RXN), EC 3.4.19.3
   Protein-N-terminal-5-oxo-prolines + H2O -> 5-oxo-L-proline + N-Terminal amino acid  (system)
   Genes: WP_004609656.1

stearate biosynthesis II (bacteria and plants)
1. (R)-3-hydroxystearoyl-[acyl-carrier-protein]:NADP+ oxidoreductase;(R)-3-hydroxystearoyl-[acp] reductase (RXN-9633), EC 2.3.1.86, 1.1.1.100
   3-Oxostearoyl-[acp] + NADPH + H+ -> NADP+ + O-(S-3R-hydroxyoctadecanoylpantetheine-4'-phosphoryl)-L-serine residue  (system)
   Genes: WP_004610036.1

stearate biosynthesis III (fungi)
1. (R)-3-hydroxystearoyl-[acyl-carrier-protein]:NADP+ oxidoreductase;(R)-3-hydroxystearoyl-[acp] reductase (RXN-9633), EC 2.3.1.86, 1.1.1.100
   3-Oxostearoyl-[acp] + NADPH + H+ -> NADP+ + O-(S-3R-hydroxyoctadecanoylpantetheine-4'-phosphoryl)-L-serine residue  (system)
   Genes: WP_004610036.1

L-aspartate biosynthesis
1. aspartate aminotransferase;aspartate transaminase (ASPAMINOTRANS-RXN), EC 2.6.1.1
   2-oxoglutarate + L-aspartate <-> L-glutamate + oxaloacetate  (system)
   Genes: WP_039903621.1

L-aspartate degradation I
1. aspartate aminotransferase;aspartate transaminase (ASPAMINOTRANS-RXN), EC 2.6.1.1
   2-oxoglutarate + L-aspartate <-> L-glutamate + oxaloacetate  (system)
   Genes: WP_039903621.1

L-aspartate degradation II
1. aspartate aminotransferase;aspartate transaminase (ASPAMINOTRANS-RXN), EC 2.6.1.1
   2-oxoglutarate + L-aspartate <-> L-glutamate + oxaloacetate  (system)
   Genes: WP_039903621.1

L-glutamate degradation II
1. aspartate aminotransferase;aspartate transaminase (ASPAMINOTRANS-RXN), EC 2.6.1.1
   2-oxoglutarate + L-aspartate <-> L-glutamate + oxaloacetate  (system)
   Genes: WP_039903621.1

chitin degradation II (Vibrio)
1. beta-N-acetylglucosaminidase (RXN-12626), EC 3.2.1.52
   N,N',N''-triacetylchitotriose + H2O -> Chitobiose + N-Acetyl-D-glucosamine  (system)
   Genes: WP_050752796.1
   Evidence: PMID 8969205, 17933912

3-hydroxypropanoate cycle
1. acetyl-CoA carboxyltransferase;acetyl-CoA carboxylase;acetyl-CoA carboxytransferase;acetyl/propionyl-coa carboxylase alpha chain;Biotin carboxylase;acetyl CoA carboxytransferase (RXN0-5055), EC 2.1.3.15
   acetyl-CoA + a [BCCP dimer]-N6-carboxybiotinyl-L-lysine -> malonyl-CoA + a [BCCP dimer]-N6-biotinyl-L-lysine  (system)
   Genes: WP_004610613.1 or WP_004610614.1
2. biotin carboxylase;Biotin carboxylase (BIOTIN-CARBOXYL-RXN), EC 6.3.4.14
   ATP + hydrogencarbonate + a [BCCP dimer]-N6-biotinyl-L-lysine -> ADP + H+ + phosphate + a [BCCP dimer]-N6-carboxybiotinyl-L-lysine  (system)
   Genes: WP_004610615.1

3-hydroxypropanoate/4-hydroxybutanate cycle
1. acetyl-CoA carboxyltransferase;acetyl-CoA carboxylase;acetyl-CoA carboxytransferase;acetyl/propionyl-coa carboxylase alpha chain;Biotin carboxylase;acetyl CoA carboxytransferase (RXN0-5055), EC 2.1.3.15
   acetyl-CoA + a [BCCP dimer]-N6-carboxybiotinyl-L-lysine -> malonyl-CoA + a [BCCP dimer]-N6-biotinyl-L-lysine  (system)
   Genes: WP_004610613.1 or WP_004610614.1
2. biotin carboxylase;Biotin carboxylase (BIOTIN-CARBOXYL-RXN), EC 6.3.4.14
   ATP + hydrogencarbonate + a [BCCP dimer]-N6-biotinyl-L-lysine -> ADP + H+ + phosphate + a [BCCP dimer]-N6-carboxybiotinyl-L-lysine  (system)
   Genes: WP_004610615.1

candicidin biosynthesis
1. acetyl-CoA carboxyltransferase;acetyl-CoA carboxylase;acetyl-CoA carboxytransferase;acetyl/propionyl-coa carboxylase alpha chain;Biotin carboxylase;acetyl CoA carboxytransferase (RXN0-5055), EC 2.1.3.15
   acetyl-CoA + a [BCCP dimer]-N6-carboxybiotinyl-L-lysine -> malonyl-CoA + a [BCCP dimer]-N6-biotinyl-L-lysine  (system)
   Genes: WP_004610613.1 or WP_004610614.1

glyoxylate assimilation
1. acetyl-CoA carboxyltransferase;acetyl-CoA carboxylase;acetyl-CoA carboxytransferase;acetyl/propionyl-coa carboxylase alpha chain;Biotin carboxylase;acetyl CoA carboxytransferase (RXN0-5055), EC 2.1.3.15
   acetyl-CoA + a [BCCP dimer]-N6-carboxybiotinyl-L-lysine -> malonyl-CoA + a [BCCP dimer]-N6-biotinyl-L-lysine  (system)
   Genes: WP_004610613.1 or WP_004610614.1
2. biotin carboxylase;Biotin carboxylase (BIOTIN-CARBOXYL-RXN), EC 6.3.4.14
   ATP + hydrogencarbonate + a [BCCP dimer]-N6-biotinyl-L-lysine -> ADP + H+ + phosphate + a [BCCP dimer]-N6-carboxybiotinyl-L-lysine  (system)
   Genes: WP_004610615.1

xyloglucan degradation II (exoglucanase)
1. isoprimeverose alpha-xylosidase (RXN-12402), EC 3.2.1.177
   isoprimeverose + H2O -> D-Glucose + alpha-D-xylopyranose  (system)
   Genes: WP_004610222.1
   Evidence: PMID 11523897

fatty acid biosynthesis (plant mitochondria)
1. malonyl CoA-acyl carrier protein transacylase;[acyl-carrier-protein] S-malonyltransferase;[acp] S-malonyltransferase;malonyl-CoA:ACP transacylase;[acyl-carrier protein] S-malonyltransferase;malonyl CoA-acyl carrier protein transacylase, mitochondrial;malonyl-CoA:[acyl-carrier protein] S-malonyltransferase (MALONYL-COA-ACP-TRANSACYL-RXN), EC 2.3.1.86, 2.3.1.85, 2.3.1.39
   Acyl carrier protein + malonyl-CoA -> CoA + Malonyl-acyl-carrierprotein-  (system)
   Genes: WP_004610608.1

mupirocin biosynthesis
1. malonyl CoA-acyl carrier protein transacylase;[acyl-carrier-protein] S-malonyltransferase;[acp] S-malonyltransferase;malonyl-CoA:ACP transacylase;[acyl-carrier protein] S-malonyltransferase;malonyl CoA-acyl carrier protein transacylase, mitochondrial;malonyl-CoA:[acyl-carrier protein] S-malonyltransferase (MALONYL-COA-ACP-TRANSACYL-RXN), EC 2.3.1.86, 2.3.1.85, 2.3.1.39
   Acyl carrier protein + malonyl-CoA -> CoA + Malonyl-acyl-carrierprotein-  (system)
   Genes: WP_004610608.1

octanoyl-[acyl-carrier protein] biosynthesis (mitochondria, yeast)
1. malonyl CoA-acyl carrier protein transacylase;[acyl-carrier-protein] S-malonyltransferase;[acp] S-malonyltransferase;malonyl-CoA:ACP transacylase;[acyl-carrier protein] S-malonyltransferase;malonyl CoA-acyl carrier protein transacylase, mitochondrial;malonyl-CoA:[acyl-carrier protein] S-malonyltransferase (MALONYL-COA-ACP-TRANSACYL-RXN), EC 2.3.1.86, 2.3.1.85, 2.3.1.39
   Acyl carrier protein + malonyl-CoA -> CoA + Malonyl-acyl-carrierprotein-  (system)
   Genes: WP_004610608.1
2. acetoacetyl-[acp] reductase;acetoacyl-[acp] reductase;acetoacetyl-[acyl-carrier-protein]:NADPH+ oxidoreductase;acetoacetyl-[acyl-carrier protein] reductase;3-oxoacyl-[acyl-carrier-protein] reductase (RXN-9514), EC 2.3.1.86, 2.3.1.85, 1.1.1.100
   Acetoacetyl-ACP + NADPH + H+ -> Beta-3-hydroxybutyryl-ACPs + NADP+  (system)
   Genes: WP_004610036.1 or WP_004610607.1

peptidoglycan biosynthesis V (beta-lactam resistance)
1. D-alanyl-D-alanine carboxypeptidase (3.4.17.14-RXN), EC 3.4.17.14
   UDP-N-acetyl-alpha-D-muramoyl-L-alanyl-gamma-D-glutamyl-L-lysyl-D-alanyl-D-alanine + H2O -> UDP-N-acetyl-alpha-D-muramoyl-L-alanyl-gamma-D-glutamyl-L-lysyl-D-alanine + D-alanine  (system)
   Genes: WP_004609441.1 or WP_004610598.1 or WP_143753984.1

L-glutamate degradation VII (to butanoate)
1. pyruvate synthase;pyruvate:ferredoxin oxidoreductase;pyruvate ferredoxin oxidoreductase;pyruvate-ferredoxin oxidoreductase (PYRUFLAVREDUCT-RXN), EC 1.2.7.1
   CoA + 2 Oxidized-ferredoxins + pyruvate <-> acetyl-CoA + CO2 + H+ + 2 Reduced-ferredoxins  (system)
   Genes: WP_004608867.1

isopropanol biosynthesis (engineered)
1. pyruvate synthase;pyruvate:ferredoxin oxidoreductase;pyruvate ferredoxin oxidoreductase;pyruvate-ferredoxin oxidoreductase (PYRUFLAVREDUCT-RXN), EC 1.2.7.1
   CoA + 2 Oxidized-ferredoxins + pyruvate <-> acetyl-CoA + CO2 + H+ + 2 Reduced-ferredoxins  (system)
   Genes: WP_004608867.1

pyruvate fermentation to acetate I
1. pyruvate synthase;pyruvate:ferredoxin oxidoreductase;pyruvate ferredoxin oxidoreductase;pyruvate-ferredoxin oxidoreductase (PYRUFLAVREDUCT-RXN), EC 1.2.7.1
   CoA + 2 Oxidized-ferredoxins + pyruvate <-> acetyl-CoA + CO2 + H+ + 2 Reduced-ferredoxins  (system)
   Genes: WP_004608867.1

pyruvate fermentation to acetate III
1. pyruvate synthase;pyruvate:ferredoxin oxidoreductase;pyruvate ferredoxin oxidoreductase;pyruvate-ferredoxin oxidoreductase (PYRUFLAVREDUCT-RXN), EC 1.2.7.1
   CoA + 2 Oxidized-ferredoxins + pyruvate <-> acetyl-CoA + CO2 + H+ + 2 Reduced-ferredoxins  (system)
   Genes: WP_004608867.1

pyruvate fermentation to acetate VI
1. pyruvate synthase;pyruvate:ferredoxin oxidoreductase;pyruvate ferredoxin oxidoreductase;pyruvate-ferredoxin oxidoreductase (PYRUFLAVREDUCT-RXN), EC 1.2.7.1
   CoA + 2 Oxidized-ferredoxins + pyruvate <-> acetyl-CoA + CO2 + H+ + 2 Reduced-ferredoxins  (system)
   Genes: WP_004608867.1

pyruvate fermentation to acetate VII
1. pyruvate synthase;pyruvate:ferredoxin oxidoreductase;pyruvate ferredoxin oxidoreductase;pyruvate-ferredoxin oxidoreductase (PYRUFLAVREDUCT-RXN), EC 1.2.7.1
   CoA + 2 Oxidized-ferredoxins + pyruvate <-> acetyl-CoA + CO2 + H+ + 2 Reduced-ferredoxins  (system)
   Genes: WP_004608867.1

pyruvate fermentation to acetone
1. pyruvate synthase;pyruvate:ferredoxin oxidoreductase;pyruvate ferredoxin oxidoreductase;pyruvate-ferredoxin oxidoreductase (PYRUFLAVREDUCT-RXN), EC 1.2.7.1
   CoA + 2 Oxidized-ferredoxins + pyruvate <-> acetyl-CoA + CO2 + H+ + 2 Reduced-ferredoxins  (system)
   Genes: WP_004608867.1

pyruvate fermentation to butanoate
1. pyruvate synthase;pyruvate:ferredoxin oxidoreductase;pyruvate ferredoxin oxidoreductase;pyruvate-ferredoxin oxidoreductase (PYRUFLAVREDUCT-RXN), EC 1.2.7.1
   CoA + 2 Oxidized-ferredoxins + pyruvate <-> acetyl-CoA + CO2 + H+ + 2 Reduced-ferredoxins  (system)
   Genes: WP_004608867.1

pyruvate fermentation to hexanol (engineered)
1. pyruvate synthase;pyruvate:ferredoxin oxidoreductase;pyruvate ferredoxin oxidoreductase;pyruvate-ferredoxin oxidoreductase (PYRUFLAVREDUCT-RXN), EC 1.2.7.1
   CoA + 2 Oxidized-ferredoxins + pyruvate <-> acetyl-CoA + CO2 + H+ + 2 Reduced-ferredoxins  (system)
   Genes: WP_004608867.1

reductive monocarboxylic acid cycle
1. pyruvate synthase;pyruvate:ferredoxin oxidoreductase;pyruvate ferredoxin oxidoreductase;pyruvate-ferredoxin oxidoreductase (PYRUFLAVREDUCT-RXN), EC 1.2.7.1
   CoA + 2 Oxidized-ferredoxins + pyruvate <-> acetyl-CoA + CO2 + H+ + 2 Reduced-ferredoxins  (system)
   Genes: WP_004608867.1

8-amino-7-oxononanoate biosynthesis I
1. 3-oxo-glutaryl-[acp] methyl ester reductase (RXN-11476), EC 1.1.1.100
   3-Ketoglutaryl-ACP-methyl-ester + NADPH + H+ -> 3-Hydroxyglutaryl-ACP-methyl-ester + NADP+  (system)
   Genes: WP_004610607.1
2. 3-oxo-pimeloyl-[acp] methyl ester reductase (RXN-11480), EC 1.1.1.100
   3-Ketopimeloyl-ACP-methyl-esters + NADPH + H+ -> 3-hydroxypimeloyl-ACP-methyl-esters + NADP+  (system)
   Genes: WP_004610607.1

methanofuran biosynthesis
1. 2-furaldehyde phosphate aminotransferase (RXN-8119), EC 2.6.1.108
   (5-formylfuran-3-yl)methyl phosphate + L-alanine -> [5-(aminomethyl)furan-3-yl]methyl phosphate + pyruvate  (system)
   Genes: WP_004609385.1

thioredoxin pathway
1. thioredoxin reductase (THIOREDOXIN-REDUCT-NADPH-RXN), EC 1.8.1.9
   NADPH + Ox-Thioredoxin + H+ -> NADP+ + Red-Thioredoxin  (system)
   Genes: WP_004609913.1 or WP_004610744.1

3-dehydroquinate biosynthesis I
1. 3-dehydroquinate synthase (3-DEHYDROQUINATE-SYNTHASE-RXN), EC 4.2.3.4
   3-deoxy-D-arabino-heptulosonate 7-phosphate -> 3-dehydroquinate + phosphate  (system)
   Genes: WP_004610285.1

gallate biosynthesis
1. 3-dehydroquinate dehydratase (3-DEHYDROQUINATE-DEHYDRATASE-RXN), EC 4.2.1.10
   3-dehydroquinate <-> 3-dehydroshikimate + H2O  (system)
   Genes: WP_004609464.1

quinate degradation I
1. 3-dehydroquinate dehydratase (3-DEHYDROQUINATE-DEHYDRATASE-RXN), EC 4.2.1.10
   3-dehydroquinate <-> 3-dehydroshikimate + H2O  (system)
   Genes: WP_004609464.1

quinate degradation II
1. 3-dehydroquinate dehydratase (3-DEHYDROQUINATE-DEHYDRATASE-RXN), EC 4.2.1.10
   3-dehydroquinate <-> 3-dehydroshikimate + H2O  (system)
   Genes: WP_004609464.1

biotin biosynthesis from 8-amino-7-oxononanoate I
1. biotin synthase (2.8.1.6-RXN), EC 2.8.1.6
   dethiobiotin + 2 Reduced-2Fe-2S-Ferredoxins + 2 S-Adenosyl-L-methionine + S-sulfanyl-[sulfur acceptor] -> biotin + 2 5'-deoxyadenosine + 2 L-methionine + 2 Oxidized-2Fe-2S-Ferredoxins + Unsulfurated-Sulfur-Acceptors  (system)
   Genes: WP_004609544.1

biotin biosynthesis from 8-amino-7-oxononanoate II
1. biotin synthase (2.8.1.6-RXN), EC 2.8.1.6
   dethiobiotin + 2 Reduced-2Fe-2S-Ferredoxins + 2 S-Adenosyl-L-methionine + S-sulfanyl-[sulfur acceptor] -> biotin + 2 5'-deoxyadenosine + 2 L-methionine + 2 Oxidized-2Fe-2S-Ferredoxins + Unsulfurated-Sulfur-Acceptors  (system)
   Genes: WP_004609544.1

L-selenocysteine biosynthesis I (bacteria)
1. selenide, water dikinase;selenophosphate synthetase (2.7.9.3-RXN), EC 2.7.9.3
   ATP + selenide + H2O -> AMP + phosphate + selenophosphate  (system)
   Genes: WP_004609991.1
2. seryl-tRNAsec synthetase;L-serine:tRNASec ligase (AMP-forming) (RXN0-2161), EC 6.1.1.11
   ATP + L-serine + ALA-tRNAs -> AMP + L-seryl-SEC-tRNAs + diphosphate  (system)
   Genes: WP_004610860.1

L-selenocysteine biosynthesis II (archaea and eukaryotes)
1. selenide, water dikinase;selenophosphate synthetase (2.7.9.3-RXN), EC 2.7.9.3
   ATP + selenide + H2O -> AMP + phosphate + selenophosphate  (system)
   Genes: WP_004609991.1
2. seryl-tRNAsec synthetase;L-serine:tRNASec ligase (AMP-forming) (RXN0-2161), EC 6.1.1.11
   ATP + L-serine + ALA-tRNAs -> AMP + L-seryl-SEC-tRNAs + diphosphate  (system)
   Genes: WP_004610860.1

juvenile hormone III biosynthesis I
1. farnesyl diphosphate phosphohydrolase;farnesyl diphosphate phosphatase (RXN-11776), EC 3.6.1.68
   (2E,6E)-farnesyl diphosphate + H2O -> (2E,6E)-farnesyl phosphate + H+ + phosphate  (system)
   Genes: WP_004610518.1
   Evidence: PMID 19168029

4-coumarate degradation (anaerobic)
1. 4-hydroxybenzoyl-CoA reductase (OHBENZCOARED-RXN), EC 1.3.7.9
   4-hydroxybenzoyl-CoA + 2 H+ + Reduced-2-4Fe-4S-Ferredoxins -> benzoyl-CoA + Oxidized-2-4Fe-4S-Ferredoxins + H2O  (system)
   Genes: WP_004609939.1

4-ethylphenol degradation (anaerobic)
1. 4-hydroxybenzoyl-CoA reductase (OHBENZCOARED-RXN), EC 1.3.7.9
   4-hydroxybenzoyl-CoA + 2 H+ + Reduced-2-4Fe-4S-Ferredoxins -> benzoyl-CoA + Oxidized-2-4Fe-4S-Ferredoxins + H2O  (system)
   Genes: WP_004609939.1

phenol degradation II (anaerobic)
1. 4-hydroxybenzoyl-CoA reductase (OHBENZCOARED-RXN), EC 1.3.7.9
   4-hydroxybenzoyl-CoA + 2 H+ + Reduced-2-4Fe-4S-Ferredoxins -> benzoyl-CoA + Oxidized-2-4Fe-4S-Ferredoxins + H2O  (system)
   Genes: WP_004609939.1

2-aminoethylphosphonate degradation II
1. 2-aminoethylphosphonate aminotransferase (2.6.1.37-RXN), EC 2.6.1.37
   (2-aminoethyl)phosphonate + pyruvate <-> phosphonoacetaldehyde + L-alanine  (system)
   Genes: WP_004609855.1

sulfur reduction III
1. NAD(P)H sulfur oxidoreductase (RXN-14537), EC 1.8.1.18
   S0 + NADH-P-OR-NOP + H+ -> hydrogen sulfide + NAD(P)+  (system)
   Genes: WP_004609220.1

tetrapyrrole biosynthesis I (from glutamate)
1. glutamatemdashtRNA ligase;glutamyl-tRNAGlu synthetase (GLURS-RXN), EC 6.1.1.17
   ATP + L-glutamate + GLT-tRNAs -> AMP + Charged-GLT-tRNAs + diphosphate  (system)
   Genes: WP_004609352.1 or WP_004609885.1

glutathione-mediated detoxification II
1. cysteine conjugate beta-lyase;L-cysteine-S-conjugate thiol-lyase (deaminating pyruvate-forming);cysteine-S-conjugate beta-lyase;cystein-S-conjugate beta-lyase (RXN-6763), EC 4.4.1.13
   S-Substituted-L-Cysteines + H2O -> ammonium + pyruvate + Thiols  (system)
   Genes: WP_039903636.1

glutaminyl-tRNAgln biosynthesis via transamidation
1. glutamyl-tRNAGln synthetase (RXN-9386), EC 6.1.1.24
   ATP + GLN-tRNAs + L-glutamate -> AMP + L-glutamyl-tRNAGln + diphosphate  (system)
   Genes: WP_004609352.1 or WP_004609885.1
2. aspartyl-tRNAAsn amidotransferase;glutamyl-tRNA(Gln) amidotransferase;glutamyl-tRNAGln amidotransferase (6.3.5.7-RXN), EC 6.3.5.7
   ATP + L-glutamine + L-glutamyl-tRNAGln + H2O -> ADP + Charged-GLN-tRNAs + L-glutamate + H+ + phosphate  (system)
   Genes: WP_004610226.1 or WP_004610227.1